De Novo Triacylglycerol Biosynthesis TG(i-20:0/i-19:0/15:0) (PW165932)

Organism: Bos taurus
Category: Metabolic
Propagated by homology from PW041470

Description:
A triglyceride (TG, triacylglycerol, TAG, or triacylglyceride) is an ester derived from glycerol and three fatty acids. Triglycerides are the main constituents of body fat in humans and other animals, as well as vegetable fat. They are also present in the blood to enable the bidirectional transference of adipose fat and blood glucose from the liver, and are a major component of human skin oils. (Wikipedia) De novo biosynthesis of triglycerides is also known as the phosphatidic acid pathway, and it is mainly associated with the liver and adipose tissue. All membrane-localized enzymes are coloured dark green in the image. First, dihydroxyacetone phosphate (or glycerone phosphate) from glycolysis is used by the cytosolic enzyme glycerol-3-phosphate dehydrogenase [NAD(+)] to synthesize sn-glycerol 3-phosphate. Second, the mitochondrial outer membrane enzyme glycerol-3-phosphate acyltransferase esterifies an acyl-group to the sn-1 position of sn-glycerol 3-phosphate to form 1-acyl-sn-glycerol 3-phosphate (lysophosphatidic acid or LPA). The next three steps are localized to the endoplasmic reticulum membrane. The enzyme 1-acyl-sn-glycerol-3-phosphate acyltransferase converts LPA into phosphatidic acid (1,2-diacyl-sn-glycerol 3-phosphate) by esterifying an acyl-group to the sn-2 position of the glycerol backbone. Next, magnesium-dependent phosphatidate phosphatase catalyzes the conversion of phosphatidic acid into diacylglycerol. Last, the enzyme diacylglycerol O-acyltransferase synthesizes triacylglycerol from diacylglycerol and a fatty acyl-CoA.

Proteins:
Glycerol-3-phosphate dehydrogenase [NAD(+)], cytoplasmic (GPD1, Q5EA88)

Metabolites:
Coenzyme A; DG(i-20:0/i-19:0/0:0); Dihydroxyacetone phosphate; Glycerol 3-phosphate; Hydrogen Ion; Isoeicosanoyl-CoA; Isononadecanoyl-CoA; LysoPA(i-20:0/0:0); NAD; NADH; PA(i-20:0/i-19:0); Pentadecanoyl-CoA; Phosphate; TG(i-20:0/i-19:0/15:0); Water

Reactions among these elements:
1. Dihydroxyacetone phosphate + NADH => Glycerol 3-phosphate + NAD; enzyme: Glycerol-3-phosphate dehydrogenase [NAD(+)], cytoplasmic (GPD1)
2. Isoeicosanoyl-CoA + Glycerol 3-phosphate => Coenzyme A + LysoPA(i-20:0/0:0); enzyme: Glycerol-3-phosphate acyltransferase (GNPAT)
3. LysoPA(i-20:0/0:0) + Isononadecanoyl-CoA => Coenzyme A + PA(i-20:0/i-19:0); enzyme: 1-Acyl-sn-glycerol-3-phosphate acyltransferase
4. PA(i-20:0/i-19:0) + Water => DG(i-20:0/i-19:0/0:0) + Phosphate; enzyme: Phosphatidate phosphatase
5. DG(i-20:0/i-19:0/0:0) + Pentadecanoyl-CoA => TG(i-20:0/i-19:0/15:0) + Coenzyme A; enzyme: Diacylglycerol O-acyltransferase